AGORA2 Escherichia coli 3431: Bile acid metabolism
Organism: Escherichia coli 3431
6 reactions and 2 genes.

reaction | equation | compartment | EC | gene rule | PMID
7-alpha-hydroxysteroid dehydrogenase | Cholate + NAD+ <=> 3alpha,12alpha-Dihydroxy-7-oxo-5beta-cholanate + H+ + NADH | cytosol | - | - | -
7-alpha hydroxysteroid dehydrogenase, NAD+ dependent, cholate specific, periplasmatic | Cholate [periplasm] + NAD+ [cytosol] <=> 3alpha,12alpha-Dihydroxy-7-oxo-5beta-cholanate [periplasm] + H+ [cytosol] + NADH [cytosol] | several | - | - | -
7-alpha hydroxysteroid dehydrogenase, NAD+ dependent, chenodeoxycholate specific, periplasmatic | chenodeoxycholate [periplasm] + NAD+ [cytosol] <=> 7-Dehydrochenodeoxycholate [periplasm] + H+ [cytosol] + NADH [cytosol] | several | - | - | -
Glycodeoxycholate hydrolysis by bile salt hydrolase (EC 3.5.1.24), periplasmatic | Glycodeoxycholic Acid + H2O => deoxycholic acid + Glycine + H+ | periplasm | - | - | -
rxn03289 | 3alpha,7alpha,12alpha,24-Tetrahydroxy-5beta-cholestanoyl-CoA + NAD+ <=> 3alpha,7alpha,12alpha-trihydroxy-24-oxo-5beta-cholestan-26-oyl-CoA(4-) + H+ + NADH | cytosol | - | EC3431_RS04510 or EC3431_RS18175 | -
Taurodeoxycholate hydrolysis by bile salt hydrolase (EC 3.5.1.24), periplasmatic | H2O + Taurodeoxycholic acid => deoxycholic acid + Taurine | periplasm | - | - | -

Genes: EC3431_RS04510, EC3431_RS18175